One subsystem of AGORA2 Helicobacter pylori 98 10, a genome-scale metabolic model of Helicobacter pylori 98 10, version 2.01: 7 reactions and 7 genes.
Reactions are grouped by the subsystem they have in other AGORA2 strains.

- ADP [cytoplasm] + 4 H+ [periplasm] + phosphate [cytoplasm] -> ATP [cytoplasm] + H2O [cytoplasm] + 3 H+ [cytoplasm]. ATP synthase (four protons for one ATP), periplasmatic, no gene assigned.
- 2 Ferrocytochrome C + 2 H+ + 0.5 O2 -> 2 Ferricytochrome c + H2O in the cytoplasm. cytochrome-c oxidase (2 protons) (EC 1.9.3.1), encoded by HP9810_RS06785 or HP9810_RS06780 or HP9810_RS06775 or HP9810_RS06770.
- 4 H+ [cytoplasm] + Menaquinol 8 [cytoplasm] + 0.5 O2 [cytoplasm] -> H2O [cytoplasm] + 4 H+ [periplasm] + Menaquinone 8 [cytoplasm]. Cytochrome oxidase, proton pump (Menaquinol), periplasmatic, no gene assigned.
- 2 Fe2+ + H+ + NAD+ <-> 2 Fe3+ + NADH in the cytoplasm. Fe2 NAD oxidoreductase, encoded by HP9810_RS03220.
- H+ + NADH + Riboflavin -> NAD+ + Reduced riboflavin in the cytoplasm. flavin reductase (NAD) (EC 1.5.1.36, 1.5.1.41), encoded by HP9810_RS03525.
- 4.5 H+ [cytoplasm] + NADH [cytoplasm] + Ubiquinone-8 [cytoplasm] -> 3.5 H+ [periplasm] + NAD+ [cytoplasm] + Ubiquinol-8 [cytoplasm]. NADH dehydrogenase (ubiquinone-8 & 3.5 protons), periplasmatic, no gene assigned.
- Glycerol 3-phosphate + Chinone <-> Dihydroxyacetone phosphate + Hydroquinone in the cytoplasm. sn-glycerol 3-phosphate:quinone oxidoreductase, encoded by WP_000401729.1.

Subsystem: Respiration